Geraniol degradation in Bacillus cereus 03BB102
Subsystem of AGORA2 Bacillus cereus 03BB102, a genome-scale metabolic model of Bacillus cereus 03BB102, version 2.01. It holds 3 reactions and 8 genes.

1. geranyl-diphosphate diphosphate-lyase [(3R)-linalool-forming]
   Geranyl diphosphate + H2O ⇌ (3R)-Linalool + Diphosphate  (cytosol)
   Genes: AS54_RS08955 or WP_000684755.1

2. geranial:NAD+ oxidoreductase
   H2O + NAD+ + trans-Citral ⇌ Geranic acid + 2 H+ + NADH  (cytosol)
   Genes: AS54_RS20170 or AS54_RS13400 or WP_001290629.1 or WP_000414849.1

3. 3-hydroxy-5-methylhex-4-enoyl-CoA:NAD+ oxidoreductase
   3-Hydroxy-5-methylhex-4-enoyl-CoA + NAD+ ⇌ 5-Methyl-3-oxo-4-hexenoyl-CoA + H+ + NADH  (cytosol)
   Genes: WP_000486385.1 or AS54_RS26370

Genes: AS54_RS08955, WP_000684755.1, AS54_RS20170, AS54_RS13400, WP_001290629.1, WP_000414849.1, WP_000486385.1, AS54_RS26370